KBase model GCF_000612685.1: genome-scale metabolic model of Castellaniella defragrans 65Phen

The model has 1159 reactions, 1096 metabolites and 895 genes. Metabolites by compartment: cytosol 994, extracellular space 102.
The model file names no subsystems; reactions are grouped by the subsystem or pathway that their identifiers have in BiGG, VMH, KEGG or MetaCyc, so a group may be only a fragment of its pathway.

Subsystems (reactions, genes):
- Reactions with no subsystem: 228, 209
- Exchange and demand reactions: 104, 0
- Glycerophospholipid metabolism: 62, 13
- Transport: 61, 53
- Purine metabolism: 45, 36
- Transport, Inner Membrane: 34, 106
- Fatty acid biosynthesis: 30, 27
- Pyrimidine metabolism: 29, 25
- Arginine and proline metabolism: 23, 29
- Porphyrin and chlorophyll metabolism: 23, 14
- Valine, leucine and isoleucine degradation: 21, 37
- Glycine, serine and threonine metabolism: 20, 27
- Phenylalanine, tyrosine and tryptophan biosynthesis: 19, 19
- Glycolysis / Gluconeogenesis: 18, 34
- Lipopolysaccharide biosynthesis: 18, 13
- Fatty acid elongation: 17, 25
- Ubiquinone and other terpenoid-quinone biosynthesis: 16, 15
- Glyoxylate and dicarboxylate metabolism: 16, 24
- Cysteine and methionine metabolism: 15, 13
- Folate biosynthesis: 13, 11
- Alanine, aspartate and glutamate metabolism: 13, 16
- Pentose phosphate pathway: 13, 15
- Histidine metabolism: 12, 22
- Terpenoid backbone biosynthesis: 12, 8
- Citrate cycle (TCA cycle): 11, 11
- Pantothenate and CoA biosynthesis: 11, 10
- Oxidative Phosphorylation: 10, 24
- Lysine biosynthesis: 10, 6
- Lipopolysaccharide Biosynthesis / Recycling: 10, 0
- Riboflavin metabolism: 9, 6
- Propanoate metabolism: 9, 9
- Valine, leucine and isoleucine biosynthesis: 9, 8
- Pyruvate metabolism: 9, 14
- Vitamin B6 metabolism: 8, 7
- Nicotinate and nicotinamide metabolism: 8, 10
- Peptidoglycan biosynthesis: 7, 3
- Amino sugar and nucleotide sugar metabolism: 7, 7
- Tyrosine metabolism: 7, 7
- One carbon pool by folate: 7, 5
- Inorganic Ion Transport and Metabolism: 7, 15
- Starch and sucrose metabolism: 6, 5
- Streptomycin biosynthesis: 6, 9
- beta-Alanine metabolism: 6, 26
- Phenylalanine metabolism: 6, 14
- Thiamine metabolism: 5, 5
- Fatty Acid Degradation: 5, 26
- Glutathione metabolism: 4, 6
- Cofactor and Prosthetic Group Biosynthesis: 4, 7
- Benzoate degradation: 4, 8
- Nitrogen metabolism: 4, 6
- Synthesis and degradation of ketone bodies: 4, 8
- Pentose and glucuronate interconversions: 4, 6
- Alternate Carbon Metabolism: 4, 4
- Lysine degradation: 3, 7
- Carotenoid biosynthesis: 3, 2
- Ascorbate and aldarate metabolism: 3, 3
- Fructose and mannose metabolism: 3, 3
- D-Glutamine and D-glutamate metabolism: 3, 3
- Biotin metabolism: 3, 5
- Glycerolipid metabolism: 3, 12
- Lipid A-core biosynthesis (E. coli K-12): 2, 4
- Taurine and hypotaurine metabolism: 2, 2
- Transport, Vacuolar: 2, 2
- Inositol phosphate metabolism: 2, 2
- Methane metabolism: 2, 2
- Carbon fixation in photosynthetic organisms: 2, 2
- superpathway of chorismate metabolism: 2, 3
- Citric Acid Cycle: 2, 4
- adenosylcobalamin biosynthesis II (aerobic): 2, 2
- Butanoate metabolism: 2, 7
- D-Alanine metabolism: 2, 2
- aerobic respiration I (cytochrome c): 2, 5
- Transport, extracellular: 2, 1
- long-chain fatty acid activation: 2, 5
- Valine, leucine, and isoleucine metabolism: 2, 9
- Sulfur metabolism: 2, 3
- Biosynthesis of siderophore group nonribosomal peptides: 1, 2
- Cysteine Metabolism: 1, 2
- superpathway of (Kdo)2-lipid A biosynthesis: 1, 1
- (aminomethyl)phosphonate degradation: 1, 1
- Purine and Pyrimidine Biosynthesis: 1, 1
- poly(ribitol phosphate) wall teichoic acid biosynthesis I (B. subtilis): 1, 1
- Cyanoamino acid metabolism: 1, 1
- Teichoic acid biosynthesis: 1, 1
- superpathway of phospholipid biosynthesis I (bacteria): 1, 2
- Peptidoglycan Metabolism: 1, 1
- Lipoic acid metabolism: 1, 1
- superoxide radicals degradation: 1, 1
- Galactose metabolism: 1, 2
- Oxidoreduction of electron transfer metabolites: 1, 14
- rubber biosynthesis: 1, 1
- Tryptophan metabolism: 1, 2
- Alanine and Aspartate Metabolism: 1, 3
- glycerol degradation V: 1, 1
- heterolactic fermentation: 1, 1
- ATP biosynthesis: 1, 5
- acetoin degradation: 1, 3
- ophiobolin F biosynthesis: 1, 1
- enterobacterial common antigen biosynthesis: 1, 1
- Quinone Biosynthesis: 1, 1
- Selenocompound metabolism: 1, 1
- L-valine degradation I: 1, 2
- Carbon fixation pathways in prokaryotes: 1, 4
- superpathway of cytosolic glycolysis (plants), pyruvate dehydrogenase and TCA cycle: 1, 3
- Channel-type facilitator: 1, 2
- Carbohydrates and related molecules: 1, 1
- Nucleotide Metabolism: 1, 1
- arsenic detoxification (mammals): 1, 1
- Aminobenzoate degradation: 1, 2
- superpathway of histidine, purine, and pyrimidine biosynthesis: 1, 1
- Transport, Outer Membrane Porin: 1, 1
- Respiration: 1, 1
- Alternate Carbon: 1, 1
- pentose phosphate pathway (oxidative branch) I: 1, 1
- beta-alanine biosynthesis II: 1, 1
- Fatty acid activation: 1, 5
- L-lysine biosynthesis I: 1, 0
- Fatty acid synthesis: 1, 0
- Lipids: 1, 0

Biomass reaction GramNegativeBiomass auto biomass: 35.5403 H2O + 40.1102 ATP + 0.00309647 NAD + 0.00309647 NADP + 0.00309647 CoA + 0.00309647 FAD + 0.00309647 Pyridoxal phosphate + 0.00309647 S-Adenosyl-L-methionine + 0.219088 L-Glutamate + 0.00309647 Heme + 0.00309647 Mn2+ + 0.50987 Glycine + 0.00309647 Zn2+ + 0.427934 L-Alanine + 0.135407 GTP + 0.285438 L-Lysine + 0.200831 L-Aspartate + 0.00309647 GSH + 0.00309647 Sulfate + 0.246697 L-Arginine + 0.0841036 CTP + 0.219088 L-Glutamine + 0.179456 L-Serine + 0.00309647 TPP + 0.00309647 Cu2+ + 0.127801 L-Methionine + 0.0908319 UTP + 0.00309647 Ca2+ + 0.0472019 L-Tryptophan + 0.154519 L-Phenylalanine + 0.120677 L-Tyrosine + 0.0761465 L-Cysteine + 0.00309647 Tetrahydrofolate + 0.00309647 Cl- + 0.375389 L-Leucine + 0.00996291 dATP + 0.00309647 Putrescine + 0.0792636 L-Histidine + 0.184355 L-Proline + 0.200831 L-Asparagine + 0.00309647 Co2+ + 0.352233 L-Valine + 0.211073 L-Threonine + 0.00309647 Calomide + 0.00309647 10-Formyltetrahydrofolate + 0.00309647 K+ + 0.00309647 Riboflavin + 0.0220722 dGTP + 0.00309647 Mg + 0.00309647 Spermidine + 0.241799 L-Isoleucine + 0.00309647 5-Methyltetrahydrofolate + 0.0220722 dCTP + 0.00996291 TTP + 0.00309647 Siroheme + 0.0250106 Bactoprenyl diphosphate + 0.00309647 Fe2+ + 0.00309647 fe3 + 0.00309647 ACP + 0.00309647 2-Demethylmenaquinone 8 + 0.0250106 core oligosaccharide lipid A + 0.00309647 Menaquinone 8 + 0.010648 phosphatidylethanolamine dioctadecanoyl + 0.010648 Phosphatidylglycerol dioctadecanoyl + 0.00309647 Ubiquinone-8 + 0.0250106 Peptidoglycan polymer (n subunits) + 0.010648 Diisoheptadecanoylphosphatidylethanolamine + 0.010648 Dianteisoheptadecanoylphosphatidylethanolamine + 0.010648 Diisoheptadecanoylphosphatidylglycerol + 0.010648 Dianteisoheptadecanoylphosphatidylglycerol + 0.010648 Stearoylcardiolipin (B. subtilis) + 0.010648 Isoheptadecanoylcardiolipin (B. subtilis) + 0.010648 Anteisoheptadecanoylcardiolipin (B. subtilis) + Protein biosynthesis + DNA replication + RNA transcription => 40 ADP + 39.9969 Phosphate + 0.484588 PPi + 40 H+ + 0.00309647 Dimethylbenzimidazole + 0.00309647 Cobinamide + Biomass + 0.00309647 apo-ACP + 0.0250106 Peptidoglycan polymer (n-1 subunits)